Streptococcus_pneumoniae_TIGR4_SEED_model (yw595/SEED), a genome-scale metabolic model of Streptococcus pneumoniae TIGR4: subsystems with one or two reactions

Inositol catabolism
- H2O + Inositol 4-phosphate => Phosphate + H+ + L-Inositol in the cytosol. myo-Inositol 4-phosphate phosphahydrolase (EC 3.1.3.25), encoded by peg.1308.
- H2O + Inositol 3-phosphate => Phosphate + H+ + L-Inositol in the cytosol. 1D-myo-Inositol 3-phosphate phosphahydrolase (EC 3.1.3.25), encoded by peg.1308.

CMP-N-acetylneuraminate Biosynthesis
- H2O + UDP-N-acetylglucosamine <=> UDP + N-Acetyl-D-mannosamine in the cytosol. UDP-N-acetyl-D-glucosamine 2-epimerase (EC 5.1.3.14), encoded by (peg.337) or (peg.340).
- ATP + N-Acetyl-D-mannosamine <=> ADP + N-Acetylmannosamine 6-phosphate in the cytosol. ATP:N-acyl-D-mannosamine 6-phosphotransferase (EC 2.7.1.60), encoded by (peg.1229) or (peg.1561) or (peg.2265).

Teichoic and lipoteichoic acids biosynthesis
- H2O + Bactoprenyl diphosphate => Phosphate + H+ + Undecaprenylphosphate in the cytosol. Undecaprenyl-diphosphate phosphohydrolase (EC 3.6.1.27), encoded by peg.424.

Chitin and N-acetylglucosamine utilization
- H2O + Chitobiose <=> 2 N-Acetyl-D-glucosamine in the cytosol. Hexosaminidase (EC 3.2.1.52), encoded by peg.53.
- H2O + N-Acetyl-D-glucosamine 6-phosphate <=> Acetate + D-Glucosamine phosphate in the cytosol. N-Acetyl-D-glucosamine-6-phosphate amidohydrolase (EC 3.5.1.25), encoded by peg.1927.

Pyruvate Alanine Serine Interconversions
- L-Serine => NH3 + Pyruvate in the cytosol. L-serine ammonia-lyase (EC 4.3.1.15), encoded by peg.100 and peg.99.
- H2O + NAD + L-Alanine <=> NADH + NH3 + Pyruvate + H+ in the cytosol. L-Alanine:NAD+ oxidoreductase (deaminating) (EC 1.4.1.1), encoded by peg.2166 and peg.2167.

Alanine biosynthesis
- 2-Oxoglutarate + L-Valine <=> L-Glutamate + 3-Methyl-2-oxobutanoate in the cytosol. L-Valine:2-oxoglutarate aminotransferase (EC 2.6.1.6), encoded by peg.792.
- L-Alanine <=> D-Alanine in the cytosol. L-Alanine racemase (EC 5.1.1.1), encoded by peg.1583.

Isoleucine degradation
- 2-Oxoglutarate + L-Isoleucine <=> L-Glutamate + 3MOP in the cytosol. L-Isoleucine:2-oxoglutarate aminotransferase (EC 2.6.1.42), encoded by peg.792.

Dihydroxyacetone kinases
- Phosphoenolpyruvate + Glycerone <=> Pyruvate + Glycerone-phosphate in the cytosol. Phosphoenolpyruvate:glycerone phosphotransferase (EC 2.7.1.121), encoded by peg.1089 and peg.1093 and peg.1092.

Maltose and Maltodextrin Utilization
- Acetyl-CoA + Maltose => CoA + Acetyl-maltose in the cytosol. Acetyl-CoA:maltose O-acetyltransferase (EC 2.3.1.79), encoded by peg.70.
- H2O + Maltose <=> 2 D-Glucose in the cytosol. alpha-D-Glucoside glucohydrolase (EC 3.2.1.20), encoded by peg.2247.

Arginine Biosynthesis
- Ornithine + Carbamoylphosphate => Phosphate + 2 H+ + Citrulline in the cytosol. Carbamoyl-phosphate:L-ornithine carbamoyltransferase (EC 2.1.3.3), encoded by peg.2013.
- ATP + L-Aspartate + Citrulline <=> PPi + AMP + L-Argininosuccinate in the cytosol. L-Citrulline:L-aspartate ligase (AMP-forming) (EC 6.3.4.5), encoded by peg.2102.

Methicillin resistance in Staphylococci
- ATP + meso-2,6-Diaminopimelate + UDP-N-acetylmuramoyl-L-alanyl-D-glutamate => ADP + Phosphate + H+ + UDP-N-acetylmuramoyl-L-alanyl-D-gamma-glutamyl-meso-2-6-diaminopimelate in the cytosol. UDP-N-acetylmuramoyl-L-alanyl-D-glutamate:meso-2,6- (EC 6.3.2.13), encoded by peg.1426.

D-ribose utilization
- ribose-5-phosphate <=> D-Ribulose5-phosphate in the cytosol. D-Ribose-5-phosphate ketol-isomerase (EC 5.3.1.6), encoded by peg.766.

Carotenoids
- Isopentenyldiphosphate + DMAPP => PPi + Geranyldiphosphate in the cytosol. Dimethylallyl-diphosphate:isopentenyl-diphosphate (EC 2.5.1.10), encoded by peg.1119.
- Isopentenyldiphosphate + Geranyldiphosphate => PPi + Farnesyldiphosphate in the cytosol. Geranyl-diphosphate:isopentenyl-diphosphate geranyltrans-transferase (EC 2.5.1.10), encoded by peg.1119.

Mannitol Utilization
- NAD + D-mannitol-1-phosphate <=> NADH + H+ + D-fructose-6-phosphate in the cytosol. D-Mannitol-1-phosphate:NAD+ 5-oxidoreductase (EC 1.1.1.17), encoded by peg.368.

Pyridoxin (Vitamin B6) Biosynthesis
- H2O + NAD + D-Erythrose4-phosphate <=> NADH + 2 H+ + 4-Phosphoerythronate in the cytosol. D-erythrose 4-phosphate:NAD+ oxidoreductase (EC 1.2.1.72), encoded by peg.1886.
- L-Glutamine + Glyceraldehyde3-phosphate + D-Ribulose5-phosphate => 3 H2O + Phosphate + Pyridoxal phosphate + L-Glutamate + 2 H+ in the cytosol. rxn05144, encoded by peg.1368 and peg.1369.

D-Tagatose and Galactitol Utilization
- ATP + D-Tagatose 6-phosphate <=> ADP + D-Tagatose 1,6-biphosphate in the cytosol. ATP:D-tagatose-6-phosphate 1-phosphotransferase (EC 2.7.1.144), encoded by (peg.1107) or (peg.810) or (peg.830).

Nudix proteins (nucleoside triphosphate hydrolases)
- H2O + dUTP => PPi + dUMP in the cytosol. dUTP nucleotidohydrolase (EC 3.6.1.23), encoded by peg.20.

Fructose utilization
- ATP + D-fructose-1-phosphate <=> ADP + D-fructose-1,6-bisphosphate in the cytosol. ATP:D-fructose-1-phosphate 6-phosphotransferase (EC 2.7.1.56), encoded by (peg.1107) or (peg.810).

Mannose Metabolism
- D-mannose-6-phosphate <=> D-fructose-6-phosphate in the cytosol. D-Mannose-6-phosphate ketol-isomerase (EC 5.3.1.8), encoded by peg.682.

Threonine anaerobic catabolism gene cluster
- ATP + H+ + Propionate <=> ADP + Propionyl phosphate in the cytosol. ATP:acetate phosphotransferase (EC 2.7.2.1), encoded by peg.1916.
- CoA + 2-Oxobutyrate <=> Formate + Propionyl-CoA in the cytosol. Acetyl-CoA:formate C-acetyltransferase (EC 2.3.1.54), encoded by (peg.237) or (peg.426).

Pyruvate metabolism I: anaplerotic reactions, PEP
- ATP + Pyruvate <=> ADP + Phosphoenolpyruvate in the cytosol. ATP:pyruvate O2-phosphotransferase (EC 2.7.1.40), encoded by peg.831.

N-linked Glycosylation in Bacteria
- UDP-glucose <=> UDP-galactose in the cytosol. UDPglucose 4-epimerase (EC 5.1.3.2), encoded by (peg.1498) or (peg.1708) or (peg.1746).

Pyruvate metabolism II: acetyl-CoA, acetogenesis from pyruvate
- O2 + Phosphate + Pyruvate + 2 H+ => CO2 + H2O2 + Acetylphosphate in the cytosol. Pyruvate:oxygen 2-oxidoreductase (phosphorylating) (EC 1.2.3.3), encoded by peg.678.

Di-Inositol-Phosphate biosynthesis
- H2O + Inositol 1-phosphate => Phosphate + H+ + L-Inositol in the cytosol. myo-Inositol 1-phosphate phosphahydrolase (EC 3.1.3.25), encoded by peg.1308.

Methylglyoxal Metabolism
- (R)-S-Lactoylglutathione <=> GSH + 2-Oxopropanal in the cytosol. (R)-S-Lactoylglutathione methylglyoxal-lyase (isomerizing) (EC 4.4.1.5), encoded by peg.890.
- H2O + (R)-S-Lactoylglutathione => GSH + H+ + D-Lactate in the cytosol. S-(2-Hydroxyacyl)glutathione hydrolase (EC 3.1.2.6), encoded by peg.1533.

Fructooligosaccharides(FOS) and Raffinose Utilization
- H2O + Melibiose <=> D-Glucose + Galactose in the cytosol. alpha-D-Glucoside glucohydrolase (EC 3.2.1.22), encoded by peg.1776.

Arginine and Ornithine Degradation
- H2O + L-Arginine => NH3 + Citrulline in the cytosol. L-Arginine iminohydrolase (EC 3.5.3.6), encoded by peg.2012.

Leucine Degradation and HMG-CoA Metabolism
- 2-Oxoglutarate + L-Leucine <=> L-Glutamate + 4MOP in the cytosol. L-Leucine:2-oxoglutarate aminotransferase (EC 2.6.1.6), encoded by peg.792.

Phenylalanine synthesis
- H+ + Prephenate => H2O + CO2 + Phenylpyruvate in the cytosol. Prephenate hydro-lyase (decarboxylating) (EC 4.2.1.91), encoded by peg.1274.

Glycerolipid and Glycerophospholipid Metabolism in Bacteria
- ATP + Glycerate <=> ADP + 3-Phosphoglycerate in the cytosol. ATP:(R)-glycerate 3-phosphotransferase (EC 2.7.1.31), encoded by peg.1043.
- NAD + Glycerol <=> NADH + H+ + D-Glyceraldehyde in the cytosol. Glycerol:NAD+ oxidoreductase (EC 1.1.1.2), encoded by (peg.1734) or (peg.1898) or (peg.270).

Butanol Biosynthesis
- Acetyl-CoA + Formate <=> CoA + Pyruvate in the cytosol. Acetyl-CoA:formate C-acetyltransferase (EC 2.3.1.54), encoded by (peg.237 and peg.231) or (peg.426) or (peg.1850).

One-carbon metabolism by tetrahydropterines
- ATP + 5-Formyltetrahydrofolate => ADP + Phosphate + 5-10-Methenyltetrahydrofolate in the cytosol. 5-Formyltetrahydrofolate cyclo-ligase (ADP-forming) (EC 6.3.3.2), encoded by peg.1961.

Fermentations: Lactate
- NAD + L-Lactate <=> NADH + Pyruvate + H+ in the cytosol. (S)-Lactate:NAD+ oxidoreductase (EC 1.1.1.27), encoded by peg.1133.

Ubiquinone Biosynthesis
- S-Adenosyl-L-methionine + 2-Octaprenyl-6-methoxy-1,4-benzoquinone => S-Adenosyl-homocysteine + H+ + 2-Octaprenyl-3-methyl-6-methoxy-1,4-benzoquinone in the cytosol. rxn03397 (EC 2.1.1.-), encoded by peg.1471.

Trehalose Uptake and Utilization
- H2O + Trehalose 6-phosphate <=> D-Glucose + D-glucose-6-phosphate in the cytosol. alpha,alpha-Trehalose-6-phosphate phosphoglucohydrolase (EC 3.2.1.93), encoded by peg.1762.

Hexitol degradation
- ATP + D-fructose-6-phosphate <=> ADP + D-fructose-1,6-bisphosphate in the cytosol. ATP:D-fructose-6-phosphate 1-phosphotransferase (EC 2.7.1.11), encoded by peg.830.

Calvin-Benson cycle
- Sedoheptulose 1,7-bisphosphate <=> Glycerone-phosphate + D-Erythrose4-phosphate in the cytosol. Sedoheptulose 1,7-bisphosphate D-glyceraldehyde-3-phosphate-lyase (EC 4.1.2.13), encoded by peg.564.

Siderophore enterobactin biosynthesis and ferric enterbactin transport
- H2O + Isochorismate => Pyruvate + 2,3-Dihydroxy-2,3-dihydrobenzoate in the cytosol. Isochorismate pyruvate-hydrolase (EC 3.3.2.1), encoded by peg.1628.

Serine-glyoxylate cycle
- H2O + 5-10-Methenyltetrahydrofolate <=> H+ + 10-Formyltetrahydrofolate in the cytosol. 5,10-Methenyltetrahydrofolate 5-hydrolase(decyclizing) (EC 6.3.4.3), encoded by (peg.1142) or (peg.764).

Propanediol utilization
- Phosphate + H+ + Propionyl-CoA <=> CoA + Propionyl phosphate in the cytosol. acetyl-CoA:phosphate acetyltransferase (EC 2.3.1.8), encoded by peg.1019.

Menaquinone and Phylloquinone Biosynthesis
- S-Adenosyl-L-methionine + Demethylphylloquinone => S-Adenosyl-homocysteine + H+ + Vitamin K1 in the cytosol. rxn04674 (EC 2.1.1.-), encoded by peg.1471.

Lipid A-Ara4N pathway ( Polymyxin resistance )
- H2O + 2 NAD + UDP-glucose <=> 2 NADH + 3 H+ + UDPglucuronate in the cytosol. UDPglucose:NAD+ oxidoreductase (EC 1.1.1.22), encoded by peg.2105.

tRNA processing
- Uracil + ribose-5-phosphate <=> H2O + Pseudouridine 5'-phosphate in the cytosol. Uracil hydro-lyase (adding D-ribose 5-phosphate) (EC 4.2.1.70), encoded by (peg.1126 and peg.1490) or (peg.1753 and peg.265 and peg.860) or (peg.1753 and peg.632 and peg.860).

Murein hydrolase regulation and cell death
- H+ + ALCTT => CO2 + ACTN in the cytosol. 2-Acetolactate carboxy-lyase (EC 4.1.1.5), encoded by peg.1297.

Glu-tRNA(Gln) transamidation
- ATP + L-Glutamate + H+ + tRNA-Glu => PPi + AMP + L-Glutamyl-tRNA-Glu in the cytosol. L-Glutamate:tRNA(Glu) ligase (AMP-forming) (EC 6.1.1.24), encoded by peg.1939.

Glycolate, glyoxylate interconversions
- H2O + 2-Phosphoglycolate => Phosphate + H+ + Glycolate in the cytosol. 2-Phosphoglycolate phosphohydrolase (EC 3.1.3.18), encoded by peg.98.

Glyoxylate bypass
- 4-Hydroxy-2-oxoglutarate <=> Pyruvate + Glyoxalate in the cytosol. 4-Hydroxy-2-oxoglutarate glyoxylate-lyase (EC 4.1.3.16), encoded by peg.300.

Serine Biosynthesis
- H2O + phosphoserine => Phosphate + L-Serine + H+ in the cytosol. L-O-Phosphoserine phosphohydrolase (EC 3.1.3.3), encoded by peg.2182.

Chorismate Synthesis
- Chorismate => Prephenate in the cytosol. Chorismate pyruvatemutase (EC 5.4.99.5), encoded by peg.1207.
- NAD + Prephenate => NADH + CO2 + p-hydroxyphenylpyruvate in the cytosol. Prephenate:NAD+ oxidoreductase(decarboxylating) (EC 1.3.1.43), encoded by peg.1278.

tRNA modification Archaea Henri
- H2O + GTP => Formate + H+ + 7,8-Dihydroneopterin 3'-triphosphate in the cytosol. GTP 7,8-8,9-dihydrolase (EC 3.5.4.16), encoded by peg.276.

Heme and Siroheme Biosynthesis
- Protoporphyrin + Fe2+ <=> Heme + 2 H+ in the cytosol. Protoporphyrin ferro-lyase (EC 4.99.1.1), encoded by peg.932.

Biotin biosynthesis
- PPi + Biotinyl-5-AMP => ATP + H+ + BIOT in the cytosol. Biotin:CoA ligase (AMP-forming) (EC 6.2.1.11), encoded by peg.1778.

D-Galacturonate Utilization
- ATP + 2-keto-3-deoxygluconate <=> ADP + 2-Keto-3-deoxy-6-phosphogluconate in the cytosol. ATP:2-dehydro-3-deoxy-D-gluconate 6-phosphotransferase (EC 2.7.1.178, 2.7.1.45), encoded by peg.301.